Reactions with no subsystem in Staphylococcus aureus M0663
Subsystem of AGORA2 Staphylococcus aureus M0663, a genome-scale metabolic model of Staphylococcus aureus M0663, version 2.01. It holds 15 reactions and 15 genes.

- ADP [cytosol] + 4 proton [extracellular space] + hydrogenphosphate [cytosol] => ATP [cytosol] + Water [cytosol] + 3 proton [cytosol]. ATP synthase (four protons for one ATP) (EC 3.6.3.14), no gene assigned.
- 2 proton [cytosol] + 0.5 O2 [cytosol] + Ubiquinol-8 [cytosol] => Water [cytosol] + 2 proton [extracellular space] + Ubiquinone-8 [cytosol]. cytochrome oxidase bd (ubiquinol-8: 2 protons) (EC 1.10.3.14), encoded by 1213723.3.970.peg or 1213723.3.971.peg.
- Hydrogen [cytosol] + 2 proton [cytosol] + Ubiquinone-8 [cytosol] => 2 proton [extracellular space] + Ubiquinol-8 [cytosol]. hydrogenase (ubiquinone-8: 2 protons) (EC 1.12.99.6), encoded by unknown genes and B459_RS12730 and unknown genes.
- proton + Nicotinamide adenine dinucleotide - reduced + Ubiquinone-8 => Nicotinamide adenine dinucleotide + Ubiquinol-8 in the cytosol. NADH dehydrogenase (ubiquinone-8 ) (EC 1.6.5.3), encoded by (B459_RS12025 or B459_RS12010) or B459_RS05820.
- 2 proton [cytosol] + Nitrate [cytosol] + Ubiquinol-8 [cytosol] => Water [cytosol] + 2 proton [extracellular space] + Nitrite [cytosol] + Ubiquinone-8 [cytosol]. Nitrate reductase (Ubiquinol-8) (EC 1.7.99.4), encoded by 1213723.3.2290_3.peg or 1213723.3.2291_4.peg or 1213723.3.2292_2.peg or 1213723.3.2293_1.peg.
- 5 proton + 3 Nicotinamide adenine dinucleotide - reduced + Nitrite => 2 Water + 3 Nicotinamide adenine dinucleotide + Ammonium in the cytosol. nitrite Reductase (NADH) (EC 1.7.1.15), encoded by 1213723.3.2296_49.peg.
- 5 proton + 3 Nicotinamide adenine dinucleotide phosphate - reduced + Nitrite => 2 Water + 3 Nicotinamide adenine dinucleotide phosphate + Ammonium in the cytosol. Nitrite reductase (NADP) (EC 1.7.1.4), encoded by 1213723.3.2296_49.peg.
- 4 proton [cytosol] + Menaquinol 8 [cytosol] + 0.5 O2 [cytosol] => Water [cytosol] + 4 proton [extracellular space] + Menaquinone 8 [cytosol]. Cytochrome oxidase, proton pump (Menaquinol) (EC 1.10.3.12), encoded by 1213723.3.942_10.peg or 1213723.3.943_9.peg or 1213723.3.944_11.peg or 1213723.3.945_12.peg.
- proton + Menaquinone 8 + Nicotinamide adenine dinucleotide - reduced => Menaquinol 8 + Nicotinamide adenine dinucleotide in the cytosol. NADH dehydrogenase (menaquinone-8 & 0 protons) (EC 1.6.5.3), encoded by (B459_RS12010 or B459_RS12025) or B459_RS05820.
- 2 proton [cytosol] + Menaquinol 8 [cytosol] + 0.5 O2 [cytosol] => Water [cytosol] + 2 proton [extracellular space] + Menaquinone 8 [cytosol]. cytochrome oxidase bd (menaquinol-8: 2 protons) (EC 1.10.3.12), encoded by 1213723.3.970.peg or 1213723.3.971.peg.
- 0.0079397 10-Formyltetrahydrofolate + 0.0079397 2-Demethylmenaquinone 8 + 0.0079397 5-Methyltetrahydrofolate + 0.0079397 acyl carrier protein + 0.0018061 Peptidoglycan polymer (n subunits) + 0.0079397 Adenosylcobalamin + 0.0018061 Anteisoheptadecanoyllipoteichoic acid (n=24), linked, unsubstituted + 0.0018061 Anteisoheptadecanoyllipoteichoic acid (n=24), linked, N-acetyl-D-glucosamine + 0.0018061 Anteisoheptadecanoyllipoteichoic acid (n=24), linked, D-alanine substituted + 0.0018061 Anteisoheptadecanoyllipoteichoic acid (n=24), linked, glucose substituted + 0.26756 L-alanine + 0.0079397 S-Adenosyl-L-methionine + 0.1934 L-arginine + 0.14833 L-asparagine + 0.14833 L-aspartate + 41.2914 ATP + 0.0079397 calcium(2+) + 0.0079397 Chloride + 0.0085871 cardiolipin (tetraoctadecanoyl, n-C18:0) + 0.0085871 cardiolipin (14-methyl-hexadecanoyl, anteiso-C17) + 0.0085871 cardiolipin (15-methyl-hexadecanoyl, iso-C17) + 0.0079397 Coenzyme A + 0.0079397 Co2+ + 0.026124 CTP + 0.0079397 Cu2+ + 0.056954 L-cysteine + 0.017981 dATP + 0.0088966 dCTP + 0.0088966 dGTP + DNA replication + 0.017981 dTTP + 0.0079397 Flavin adenine dinucleotide oxidized + 0.0079397 Fe2+ + 0.0079397 Fe3+ + 0.261 L-glutamine + 0.261 L-glutamate + 0.40933 Glycine + 0.0018061 glycerol teichoic acid (n=45), linked, unsubstituted + 0.0018061 glycerol teichoic acid (n=45), linked, D-ala substituted + 0.0018061 glycerol teichoic acid (n=45), linked, glucose substituted + 0.0079397 Reduced glutathione + 0.042403 GTP + 41.257 proton + 0.081948 L-histidine + 0.0018061 Isoheptadecanoyllipoteichoic acid (n=24), linked, unsubstituted + 0.0018061 Isoheptadecanoyllipoteichoic acid (n=24), linked, N-acetyl-D-glucosamine + 0.0018061 Isoheptadecanoyllipoteichoic acid (n=24), linked, D-alanine substituted + 0.0018061 Isoheptadecanoyllipoteichoic acid (n=24), linked, glucose substituted + 0.27043 L-isoleucine + 0.0079397 potassium + 0.34746 L-leucine + 0.3237 L-lysine + 0.1135 L-methionine + 0.0079397 magnesium + 0.0079397 Mn2+ + 0.0079397 Menaquinone 8 + 0.0079397 Nicotinamide adenine dinucleotide + 0.0079397 Nicotinamide adenine dinucleotide phosphate + 0.0085871 phosphatidylethanolamine (dioctadecanoyl, n-C18:0) + 0.0085871 Phosphatidylethanolamine (14-methyl-hexadecanoyl, anteiso-C17) + 0.0085871 Phosphatidylethanolamine (15-methyl-hexadecanoyl, iso-C17) + 0.0085871 Phosphatidylglycerol (dioctadecanoyl, n-C18:0) + 0.0085871 Phosphatidylglycerol (14-methyl-hexadecanoyl, anteiso-C17) + 0.0085871 Phosphatidylglycerol (15-methyl-hexadecanoyl, iso-C17) + 0.17619 L-phenylalanine + 0.0079397 Protoheme + 0.16103 L-proline + Protein biosynthesis + 0.0079397 Putrescine + 0.0079397 Pyridoxal 5-phosphate + 0.0079397 Ubiquinone-8 + 0.0079397 Riboflavin + RNA transcription + 0.21675 L-serine + 0.0079397 Siroheme + 0.0079397 sulfate + 0.0079397 Spermidine + 0.0018061 Stearoyllipoteichoic acid (n=24), linked, unsubstituted + 0.0018061 Stearoyllipoteichoic acid (n=24), linked, N-acetyl-D-glucosamine + 0.0018061 Stearoyllipoteichoic acid (n=24), linked, D-alanine substituted + 0.0018061 Stearoyllipoteichoic acid (n=24), linked, glucose substituted + 0.0018061 minor teichoic acid (acetylgalactosamine glucose phosphate, n=30) + 0.001806 teichuronic acid (GlcA + GalNac, 45 repeating unit) + 0.0079397 5,6,7,8-Tetrahydrofolate + 0.0079397 Thiamine diphosphate + 0.18684 L-threonine + 0.054496 L-tryptophan + 0.11104 L-tyrosine + 0.0018061 Undecaprenyl diphosphate + 0.001806 UDP-D-glucuronate + 0.028225 UTP + 0.30772 L-valine + 0.0079397 Zinc => 0.0072242 Peptidoglycan polymer (n-1 subunits) + 41.257 ADP + 0.0079397 apoprotein + Produced biomass + 0.0079397 Cobinamide + 0.0079397 5,6-Dimethylbenzimidazole + 45.354 Water + 41.2491 hydrogenphosphate + 0.1849 Diphosphate in the cytosol. bio1, no gene assigned.
- 2 proton [cytosol] + Menaquinol 8 [cytosol] + Nitrate [cytosol] => Water [cytosol] + 2 proton [extracellular space] + Menaquinone 8 [cytosol] + Nitrite [cytosol]. Nitrate reductase (Menaquinol-8) (EC 1.7.99.4), encoded by 1213723.3.2290_3.peg or 1213723.3.2291_4.peg or 1213723.3.2292_2.peg or 1213723.3.2293_1.peg.
- proton + Menaquinol 8 + Trimethylamine N-oxide => Water + Menaquinone 8 + trimethylamine in the cytosol. Trimethylamine N-oxide reductase (menaquinol 8) (EC 1.6.6.9), no gene assigned.
- 2-Demethylmenaquinone 8 + proton + Nicotinamide adenine dinucleotide - reduced => 2-Demethylmenaquinol 8 + Nicotinamide adenine dinucleotide in the cytosol. NADH dehydrogenase (demethylmenaquinone-8 & 0 protons) (EC 1.6.5.3), encoded by (B459_RS12010 or B459_RS12025) or B459_RS05820.
- 2-Demethylmenaquinol 8 + proton + Trimethylamine N-oxide => 2-Demethylmenaquinone 8 + Water + trimethylamine in the cytosol. Trimethylamine N-oxide reductase (demethylmenaquinol 8) (EC 1.6.6.9), no gene assigned.